Reactions with no subsystem in Baumannia cicadellinicola subsp. Homalodisca coagulata (part 2 of 3)
Subsystem of Path2Models BMID000000140541, a genome-scale metabolic model of Baumannia cicadellinicola subsp. Homalodisca coagulata. It holds 365 reactions and 171 genes.

117. NADH:acceptor oxidoreductase (MNXR56309_i), EC 1.6.99.3, 1.6.99.5
   H(+) + NADH(2-) + an oxidized electron acceptor ⇌ AH2 + NAD(+)  (intracellular)
   Genes: MetaCyc_GI6Q_375_MONOMER or MetaCyc_GI6Q_379_MONOMER or MetaCyc_GI6Q_381_MONOMER

118. Dihydrolipoamide:NAD+ oxidoreductase (MNXR55548_i), EC 1.8.1.4
   H(+) + NADH(2-) + lipoamide ⇌ (R)-dihydrolipoamide + NAD(+)  (intracellular)
   Genes: MetaCyc_GI6Q_510_MONOMER

119. MNXR13475_i, EC 1.6.5.3, 1.6.5.9, 1.6.99.-, 1.6.99.5
   H(+) + NADH(2-) + menadione ⇌ menadiol + NAD(+)  (intracellular)
   Genes: MetaCyc_GI6Q_377_MONOMER

120. MNXR62045_i, EC 1.6.5.3
   5 H(+) + NADH(2-) + L-glutamine residue ⇌ 4 H(+) + an ubiquinol + NAD(+)  (intracellular)
   Genes: MetaCyc_GI6Q_369_MONOMER or MetaCyc_GI6Q_370_MONOMER or MetaCyc_GI6Q_371_MONOMER or MetaCyc_GI6Q_372_MONOMER or MetaCyc_GI6Q_373_MONOMER or MetaCyc_GI6Q_374_MONOMER or MetaCyc_GI6Q_376_MONOMER or MetaCyc_GI6Q_378_MONOMER or MetaCyc_GI6Q_380_MONOMER

121. MNXR63907_i, EC 1.10.3.10
   8 H(+) + 2 H2O + 2 L-glutamine residue ⇌ 8 H(+) + 2 an ubiquinol + dioxygen  (intracellular)
   Genes: MetaCyc_GI6Q_267_MONOMER or MetaCyc_GI6Q_268_MONOMER or MetaCyc_GI6Q_269_MONOMER

122. MNXR63906_i, EC 1.10.3.-
   4 H(+) + 2 H2O + 2 L-glutamine residue ⇌ 4 H(+) + 2 an ubiquinol + dioxygen  (intracellular)
   Genes: MetaCyc_GI6Q_267_MONOMER or MetaCyc_GI6Q_268_MONOMER

123. MNXR62587_i, EC 1.10.3.10, 1.10.3.11
   5 H(+) + 2 H2O + 2 L-glutamine residue ⇌ 5 H(+) + 2 an ubiquinol + dioxygen  (intracellular)
   Genes: MetaCyc_GI6Q_267_MONOMER or MetaCyc_GI6Q_268_MONOMER

124. MNXR64189_i, EC 1.3.5.1
   succinate(2-) + L-glutamine residue ⇌ an ubiquinol + fumarate(2-)  (intracellular)
   Genes: MetaCyc_GI6Q_614_MONOMER

125. MNXR63948_i, EC 1.3.5.2, 1.3.99.11
   (S)-dihydroorotate + L-glutamine residue ⇌ an ubiquinol + orotate  (intracellular)
   Genes: MetaCyc_GI6Q_409_MONOMER

126. MNXR52112_i, EC 1.3.5.4
   succinate(2-) + a menaquinone ⇌ a menaquinol + fumarate(2-)  (intracellular)
   Genes: MetaCyc_GI6Q_614_MONOMER

127. MNXR63934_i, EC 1.3.5.3
   protoporphyrinogen(2-) + 3 a menaquinone ⇌ 3 a menaquinol + Protoporphyrin  (intracellular)

128. MNXR52452_i, EC 1.1.5.4
   a menaquinol + oxaloacetate ⇌ a menaquinone + (S)-malate  (intracellular)

129. MNXR37177_i, EC 1.1.5.4
   a quinone + (S)-malate ⇌ a quinol + oxaloacetate  (intracellular)
   Genes: MetaCyc_GI6Q_1_MONOMER

130. MNXR22215_i
   2 Fe(2+) + 2 dioxygen ⇌ 2 Fe(3+) + 2 superoxide  (intracellular)

131. MNXR62621_i
   H(+) + Fe(2+) + hydrogen peroxide ⇌ Fe(3+) + H2O + hydroxyl  (intracellular)

132. MNXR62372_i
   H(+) + 8-oxo-dGTP ⇌ dGTP(3-) + hydroxyl  (intracellular)

133. MNXR62371_i
   H(+) + 8-oxo-GTP ⇌ GTP + hydroxyl  (intracellular)

134. MNXR24366_i
   H2O + dGTP(3-) + an oxidized flavodoxin ⇌ a reduced flavodoxin + GTP  (intracellular)

135. MNXR24363_i
   H2O + dCTP(3-) + an oxidized flavodoxin ⇌ a reduced flavodoxin + CTP(3-)  (intracellular)

136. MNXR24364_i
   H2O + an oxidized flavodoxin + dUTP(3-) ⇌ UTP (3-) + a reduced flavodoxin  (intracellular)

137. MNXR24365_i
   H2O + dATP + an oxidized flavodoxin ⇌ ATP + a reduced flavodoxin  (intracellular)

138. RXN-13837
   7-oxoheptanoyl-[acyl-carrier-protein]: + an oxidized flavodoxin + H2O ⇌ a pimelyl-[acp] + a reduced flavodoxin + H(+)  (intracellular)

139. MNXR21513_i, EC 3.1.1.85
   H(+) + a pimelyl-[acp] + methanol ⇌ a pimelyl-[acp] methyl ester + H2O  (intracellular)
   Genes: MetaCyc_GI6Q_485_MONOMER

140. MNXR21512_i, EC 1.3.1.10
   H(+) + an enoylpimelyl-[acp] methyl ester + NADPH ⇌ a pimelyl-[acp] methyl ester + NADP(+)  (intracellular)

141. MNXR24132_i, EC 1.3.1.10
   H(+) + a trans-Δ3-cis-Δ5-dodecenoyl-[acp] + NADPH ⇌ a cis-Δ5-dodecenoyl-[acp] + NADP(+)  (intracellular)

142. MNXR37315_i, EC 2.3.1.41
   a 3-oxo-cis-Δ7-tetradecenoyl-[acp] + CO(2) + holo-[acyl-carrier protein] ⇌ a cis-Δ5-dodecenoyl-[acp] + a malonyl-[acp]  (intracellular)
   Genes: MetaCyc_GI6Q_362_MONOMER or MetaCyc_GI6Q_436_MONOMER

143. MNXR37883_i, EC 2.3.1.41
   CO(2) + a 3-oxo-dodecanoyl-[acp] + holo-[acyl-carrier protein] ⇌ a decanoyl-[acp] + a malonyl-[acp]  (intracellular)
   Genes: MetaCyc_GI6Q_362_MONOMER or MetaCyc_GI6Q_436_MONOMER

144. MNXR63795_i, EC 2.3.1.41
   H(+) + a decanoyl-[acp] + malonyl-CoA ⇌ CoA + CO(2) + a 3-oxo-dodecanoyl-[acp]  (intracellular)
   Genes: MetaCyc_GI6Q_362_MONOMER or MetaCyc_GI6Q_436_MONOMER

145. MNXR23874_i, EC 1.1.1.100
   H(+) + NADPH + a 3-oxo-dodecanoyl-[acp] ⇌ a (R)-3-hydroxydodecanoyl-[acp] + NADP(+)  (intracellular)

146. MNXR23875_i, EC 4.2.1.59
   H2O + a trans dodec-2-enoyl-[acp] ⇌ a (R)-3-hydroxydodecanoyl-[acp]  (intracellular)

147. MNXR20331_i, EC 1.3.1.10
   H(+) + a trans-2-enoyl-[acyl-carrier protein] + NADPH ⇌ NADP(+) + a 2,3,4-saturated fatty acyl-[acp]  (intracellular)

148. MNXR63931_i, EC 2.3.1.51
   a 1,2-diacylglycerol-3-phosphate + holo-[acyl-carrier protein] ⇌ 1-acyl-sn-glycerol 3-phosphate + a 2,3,4-saturated fatty acyl-[acp]  (intracellular)
   Genes: MetaCyc_GI6Q_624_MONOMER

149. acyl-ACP:1-acyl-sn-glycerol-3-phosphate 2-O-acyltransferase (MNXR61131_i), EC 2.3.1.51
   a 1,2-diacylglycerol-3-phosphate + holo-[acyl-carrier protein] ⇌ 1-acyl-sn-glycerol 3-phosphate + acyl-[acyl-carrier protein]  (intracellular)
   Genes: MetaCyc_GI6Q_624_MONOMER

150. acyl-ACP:sn-glycerol-3-phosphate 1-O-acyltransferase (MNXR61130_i), EC 2.3.1.15
   sn-glycerol 3-phosphate(2-) + acyl-[acyl-carrier protein] ⇌ 1-acyl-sn-glycerol 3-phosphate + holo-[acyl-carrier protein]  (intracellular)
   Genes: MetaCyc_GI6Q_20_MONOMER

151. MNXR64018_i, EC 2.3.1.41
   a cis-delta19-C38:1-[acp] + a malonyl-[acp] ⇌ a cis-delta21-3-oxo-C40:1-[acp] + CO(2) + holo-[acyl-carrier protein]  (intracellular)
   Genes: MetaCyc_GI6Q_362_MONOMER or MetaCyc_GI6Q_436_MONOMER

152. MNXR64043_i, EC 1.1.1.100
   H(+) + a cis-delta21-3-oxo-C40:1-[acp] + NADPH ⇌ a cis-delta21-3-hydroxyC40:1-[acp] + NADP(+)  (intracellular)

153. MNXR23861_i, EC 1.1.1.100
   H(+) + NADPH + an acetoacetyl-[acp] ⇌ NADP(+) + a (R)-3-hydroxybutanoyl-[acp]  (intracellular)
   Genes: MetaCyc_GI6Q_434_MONOMER

154. MNXR20006_i, EC 4.2.1.59
   H2O + a crotonyl-[acp] ⇌ a (R)-3-hydroxybutanoyl-[acp]  (intracellular)

155. MNXR62733_i, EC 1.1.1.100
   H(+) + NADPH + 3-oxo-eicosatrienoyl-CoA ⇌ NADP(+) + 3-hydroxy-eicosatrienoyl-CoA  (intracellular)
   Genes: MetaCyc_GI6Q_434_MONOMER

156. MNXR64086_i, EC 1.1.1.100
   H(+) + a cis-delta17-3-oxo-C36:1-[acp] + NADPH ⇌ a cis-delta17-3-hydroxyC36:1-[acp] + NADP(+)  (intracellular)
   Genes: MetaCyc_GI6Q_434_MONOMER

157. MNXR23864_i, EC 1.1.1.100
   H(+) + NADPH + a 3-oxo-hexanoyl-[acp] ⇌ an (R)-3-hydroxyhexanoyl-[acp] + NADP(+)  (intracellular)
   Genes: MetaCyc_GI6Q_434_MONOMER

158. MNXR23865_i, EC 4.2.1.59
   H2O + a trans hex-2-enoyl-[acp] ⇌ an (R)-3-hydroxyhexanoyl-[acp]  (intracellular)

159. MNXR20969_i, EC 1.1.1.100
   H(+) + a 3-oxo-cis-Δ9-hexadecenoyl-[acp] + NADPH ⇌ a 3R-hydroxy cis Δ9-hexadecenoyl-[acp] + NADP(+)  (intracellular)
   Genes: MetaCyc_GI6Q_434_MONOMER

160. MNXR20970_i, EC 4.2.1.59
   a 3R-hydroxy cis Δ9-hexadecenoyl-[acp] ⇌ a trans-Δ3-cis-Δ9-hexadecenoyl-[acp] + H2O  (intracellular)

161. MNXR20971_i, EC 1.3.1.10
   H(+) + a trans-Δ3-cis-Δ9-hexadecenoyl-[acp] + NADPH ⇌ NADP(+) + a palmitoleoyl-[acp]  (intracellular)

162. MNXR36778_i, EC 2.3.1.179
   a 3-oxo-cis-vaccenoyl-[acp] + CO(2) + holo-[acyl-carrier protein] ⇌ a palmitoleoyl-[acp] + a malonyl-[acp]  (intracellular)

163. MNXR37888_i, EC 3.1.2.14
   H2O + a palmitoleoyl-[acp] ⇌ H(+) + holo-[acyl-carrier protein] + palmitoleate  (intracellular)

164. RXN3O-1803
   a palmitoyl-[acp] + a malonyl-[acp] ⇌ a 3-oxo-stearoyl-[acp] + CO(2) + holo-[acyl-carrier protein]  (intracellular)
   Genes: MetaCyc_GI6Q_362_MONOMER or MetaCyc_GI6Q_436_MONOMER

165. MNXR63788_i, EC 2.3.1.41
   H(+) + a palmitoyl-[acp] + malonyl-CoA ⇌ a 3-oxo-stearoyl-[acp] + CoA + CO(2)  (intracellular)
   Genes: MetaCyc_GI6Q_362_MONOMER or MetaCyc_GI6Q_436_MONOMER

166. MNXR23932_i, EC 1.1.1.100
   H(+) + a 3-oxo-stearoyl-[acp] + NADPH ⇌ a (R)-3-hydroxystearoyl-[acp] + NADP(+)  (intracellular)
   Genes: MetaCyc_GI6Q_434_MONOMER

167. MNXR23933_i, EC 4.2.1.59
   a trans-octadec-2-enoyl-[acp] + H2O ⇌ a (R)-3-hydroxystearoyl-[acp]  (intracellular)

168. MNXR62742_i, EC 1.1.1.100
   H(+) + NADPH + a 3-oxo-docosapentaenoyl [acp] ⇌ NADP(+) + 3R-hydroxy-docosapentaenoyl [acp]  (intracellular)
   Genes: MetaCyc_GI6Q_434_MONOMER

169. MNXR64056_i, EC 1.1.1.100
   H(+) + a cis,cis-delta7,25-3-oxo-C44:2-[acp] + NADPH ⇌ a cis,cis-delta7,25-3-hydroxyC44:2-[acp] + NADP(+)  (intracellular)
   Genes: MetaCyc_GI6Q_434_MONOMER

170. MNXR64080_i, EC 1.1.1.100
   H(+) + a cis-delta5-3-oxo-C24:1-[acp] + NADPH ⇌ a cis-delta5-3-hydroxyC24:1-[acp] + NADP(+)  (intracellular)
   Genes: MetaCyc_GI6Q_434_MONOMER

171. MNXR64017_i, EC 1.1.1.100
   H(+) + a cis,cis-delta15,33-3-oxo-C52:2-[acp] + NADPH ⇌ a cis,cis-delta15,33-3-hydroxy C52:2-[acp] + NADP(+)  (intracellular)
   Genes: MetaCyc_GI6Q_434_MONOMER

172. MNXR64024_i, EC 1.1.1.100
   H(+) + a cis,cis-delta5,23-3-oxo-C42:2-[acp] + NADPH ⇌ a cis,cis-delta5,23-3-hydroxyC42:2-[acp] + NADP(+)  (intracellular)
   Genes: MetaCyc_GI6Q_434_MONOMER

173. MNXR24442_i, EC 1.1.1.100
   NADPH + a 3-oxo-behenoyl-[acp] ⇌ NADP(+) + a (R)-3-hydroxybehenoyl-[acp]  (intracellular)
   Genes: MetaCyc_GI6Q_434_MONOMER

174. MNXR19616_i, EC 1.1.1.100
   H(+) + NADPH + a 3-oxoacyl-[acp] ⇌ NADP(+) + a (3R)-3-hydroxyacyl-[acyl-carrier protein]  (intracellular)
   Genes: MetaCyc_GI6Q_434_MONOMER

175. MNXR19611_i, EC 4.2.1.59
   H2O + a trans-2-enoyl-[acyl-carrier protein] ⇌ a (3R)-3-hydroxyacyl-[acyl-carrier protein]  (intracellular)

176. MNXR21510_i, EC 1.1.1.100
   H(+) + a 3-oxo-pimelyl-[acp] methyl ester + NADPH ⇌ a 3R-hydroxypimelyl-[acp] methyl ester + NADP(+)  (intracellular)

177. MNXR21511_i, EC 4.2.1.59
   a 3R-hydroxypimelyl-[acp] methyl ester ⇌ an enoylpimelyl-[acp] methyl ester + H2O  (intracellular)

178. MNXR64040_i, EC 1.1.1.100
   H(+) + a cis,cis-delta7,19-3-oxo-C38:2-[acp] + NADPH ⇌ a cis,cis-delta7,19-3-hydroxyC38:2-[acp] + NADP(+)  (intracellular)
   Genes: MetaCyc_GI6Q_434_MONOMER

179. MNXR64074_i, EC 1.1.1.100
   H(+) + a cis,cis-delta21,39-3-oxo-C58:2-[acp] + NADPH ⇌ a cis,cis-delta21,39-3-hydroxyC58:2-[acp] + NADP(+)  (intracellular)
   Genes: MetaCyc_GI6Q_434_MONOMER

180. MNXR64085_i, EC 1.1.1.100
   H(+) + a cis,cis-delta11,29-3-oxo-C48:2-[acp] + NADPH ⇌ a cis,cis-delta11,29-3-hydroxy C48:2-[acp] + NADP(+)  (intracellular)
   Genes: MetaCyc_GI6Q_434_MONOMER

181. MNXR64091_i, EC 1.1.1.100
   H(+) + a cis,cis-delta19,31-3-oxo-C50:2-[acp] + NADPH ⇌ a cis,cis-delta19,31-3-hydroxyC50:2-[acp] + NADP(+)  (intracellular)
   Genes: MetaCyc_GI6Q_434_MONOMER

182. MNXR20965_i, EC 1.1.1.100
   H(+) + a 3-oxo-cis-Δ7-tetradecenoyl-[acp] + NADPH ⇌ a 3R-hydroxy cis Δ7-tetradecenoyl-[acp] + NADP(+)  (intracellular)
   Genes: MetaCyc_GI6Q_434_MONOMER

183. MNXR20966_i, EC 4.2.1.59
   a 3R-hydroxy cis Δ7-tetradecenoyl-[acp] ⇌ a trans-Δ3-cis-Δ7-tetradecenoyl-[acp] + H2O  (intracellular)

184. MNXR20967_i, EC 1.3.1.10
   H(+) + a trans-Δ3-cis-Δ7-tetradecenoyl-[acp] + NADPH ⇌ a cis-Δ7-tetradecenoyl-[acp] + NADP(+)  (intracellular)

185. MNXR37316_i, EC 2.3.1.41
   a 3-oxo-cis-Δ9-hexadecenoyl-[acp] + CO(2) + holo-[acyl-carrier protein] ⇌ a cis-Δ7-tetradecenoyl-[acp] + a malonyl-[acp]  (intracellular)
   Genes: MetaCyc_GI6Q_362_MONOMER or MetaCyc_GI6Q_436_MONOMER

186. MNXR37880_i, EC 2.3.1.41
   CO(2) + a 3-oxo-hexanoyl-[acp] + holo-[acyl-carrier protein] ⇌ a butyryl-[acp] + a malonyl-[acp]  (intracellular)
   Genes: MetaCyc_GI6Q_362_MONOMER or MetaCyc_GI6Q_436_MONOMER

187. MNXR63792_i, EC 2.3.1.41
   H(+) + a butyryl-[acp] + malonyl-CoA ⇌ CoA + CO(2) + a 3-oxo-hexanoyl-[acp]  (intracellular)
   Genes: MetaCyc_GI6Q_362_MONOMER or MetaCyc_GI6Q_436_MONOMER

188. MNXR24112_i, EC 1.2.4.1
   H(+) + pyruvate + a [pyruvate dehydrogenase E2 protein] N6-lipoyl-L-lysine ⇌ CO(2) + a [pyruvate dehydrogenase E2 protein] N6-S-acetyldihydrolipoyl-L-lysine  (intracellular)
   Genes: MetaCyc_GI6Q_512_MONOMER

189. MNXR62612_i
   Thiamine diphosphate + a [pyruvate dehydrogenase E2 protein] N6-S-acetyldihydrolipoyl-L-lysine ⇌ a [pyruvate dehydrogenase E2 protein] N6-lipoyl-L-lysine + 2-Hydroxyethyl-ThPP  (intracellular)
   Genes: MetaCyc_GI6Q_512_MONOMER

190. MNXR24110_i, EC 1.8.1.4
   H(+) + NADH(2-) + a [pyruvate dehydrogenase E2 protein] N6-lipoyl-L-lysine ⇌ a [pyruvate dehydrogenase E2 protein] N6-dihydrolipoyl-L-lysine + NAD(+)  (intracellular)
   Genes: MetaCyc_GI6Q_510_MONOMER

191. MNXR24111_i, EC 2.3.1.12
   CoA + a [pyruvate dehydrogenase E2 protein] N6-S-acetyldihydrolipoyl-L-lysine ⇌ a [pyruvate dehydrogenase E2 protein] N6-dihydrolipoyl-L-lysine + acetyl-CoA(4-)  (intracellular)
   Genes: MetaCyc_GI6Q_511_MONOMER

192. MNXR23948_i, EC 1.3.1.9
   H(+) + NADH(2-) + a crotonyl-[acp] ⇌ a butyryl-[acp] + NAD(+)  (intracellular)
   Genes: MetaCyc_GI6Q_296_MONOMER

193. MNXR23951_i, EC 1.3.1.9
   H(+) + NADH(2-) + a trans-Δ2-decenoyl-[acp] ⇌ a decanoyl-[acp] + NAD(+)  (intracellular)
   Genes: MetaCyc_GI6Q_296_MONOMER

194. MNXR23954_i, EC 1.3.1.9
   H(+) + NADH(2-) + a trans hexadecenoyl-[acp] ⇌ a palmitoyl-[acp] + NAD(+)  (intracellular)
   Genes: MetaCyc_GI6Q_296_MONOMER

195. MNXR38007_i, EC 2.3.1.51
   1-palmitoyl-sn-glycerol 3-phosphate + a palmitoyl-[acp] ⇌ dipalmitoyl phosphatidate + holo-[acyl-carrier protein]  (intracellular)
   Genes: MetaCyc_GI6Q_624_MONOMER

196. MNXR64033_i, EC 2.3.1.41
   a cis-delta7-C26:1-[acp] + a malonyl-[acp] ⇌ a cis-delta9-3-oxo-C28:1-[acp] + CO(2) + holo-[acyl-carrier protein]  (intracellular)
   Genes: MetaCyc_GI6Q_362_MONOMER or MetaCyc_GI6Q_436_MONOMER

197. MNXR64035_i, EC 1.1.1.100
   H(+) + a cis-delta9-3-oxo-C28:1-[acp] + NADPH ⇌ a cis-delta9-3-hydroxyC28:1-[acp] + NADP(+)  (intracellular)

198. MNXR23892_i, EC 1.1.1.100
   H(+) + a 3-oxo-cis-vaccenoyl-[acp] + NADPH ⇌ a (R)-3-hydroxy-cis-vaccenoyl-[acp] + NADP(+)  (intracellular)

199. MNXR23893_i, EC 4.2.1.59
   a (R)-3-hydroxy-cis-vaccenoyl-[acp] ⇌ a cis-vaccen-2-enoyl-[acp] + H2O  (intracellular)

200. MNXR23894_i
   H(+) + a cis-vaccen-2-enoyl-[acp] + NADPH ⇌ a cis-vaccenoyl-[acp] + NADP(+)  (intracellular)

201. MNXR37890_i, EC 3.1.2.14
   H(+) + cis-vaccenate + holo-[acyl-carrier protein] ⇌ a cis-vaccenoyl-[acp] + H2O  (intracellular)

202. MNXR64031_i, EC 1.1.1.100
   H(+) + a cis,cis-delta13,25-3-oxo-C44:2-[acp] + NADPH ⇌ a cis,cis-delta13,25-3-hydroxyC44:2-[acp] + NADP(+)  (intracellular)
   Genes: MetaCyc_GI6Q_434_MONOMER

203. MNXR64012_i, EC 1.1.1.100
   H(+) + a cis-delta19-3-oxo-C38:1-[acp] + NADPH ⇌ a cis-delta19-3-hydroxyC38:1-[acp] + NADP(+)  (intracellular)

204. MNXR23882_i, EC 1.1.1.100
   H(+) + NADPH + a 3-oxo-palmitoyl-[acp] ⇌ an (R)-3-hydroxypalmitoyl-[acp] + NADP(+)  (intracellular)

205. MNXR20008_i, EC 4.2.1.59
   H2O + a trans hexadecenoyl-[acp] ⇌ an (R)-3-hydroxypalmitoyl-[acp]  (intracellular)

206. MNXR64021_i, EC 1.1.1.100
   H(+) + a cis-delta11-3-oxo-C30:1-[acp] + NADPH ⇌ a cis-delta11-3-hydroxyC30:1-[acp] + NADP(+)  (intracellular)

207. MNXR64079_i, EC 1.1.1.100
   H(+) + a cis,cis-delta17,29-3-oxo-C48:2-[acp] + NADPH ⇌ a cis,cis-delta17,29-3-hydroxyC48:2-[acp] + NADP(+)  (intracellular)
   Genes: MetaCyc_GI6Q_434_MONOMER

208. MNXR21506_i, EC 1.1.1.100
   H(+) + a 3-oxo-glutaryl-[acp] methyl ester + NADPH ⇌ a 3R-hydroxyglutaryl-[acp] methyl ester + NADP(+)  (intracellular)

209. MNXR21507_i, EC 4.2.1.59
   a 3R-hydroxyglutaryl-[acp] methyl ester ⇌ an enoylglutaryl-[acp] methyl ester + H2O  (intracellular)

210. MNXR21508_i, EC 1.3.1.10
   H(+) + an enoylglutaryl-[acp] methyl ester + NADPH ⇌ a glutaryl-[acp] methyl ester + NADP(+)  (intracellular)

211. MNXR37413_i, EC 2.3.1.41
   a 3-oxo-pimelyl-[acp] methyl ester + CO(2) + holo-[acyl-carrier protein] ⇌ a glutaryl-[acp] methyl ester + a malonyl-[acp]  (intracellular)
   Genes: MetaCyc_GI6Q_362_MONOMER or MetaCyc_GI6Q_436_MONOMER

212. MNXR37931_i
   a cis-Δ3-decenoyl-[acp] + a malonyl-[acp] ⇌ a 3-oxo-cis-Δ5-dodecenoyl-[acp] + CO(2) + holo-[acyl-carrier protein]  (intracellular)

213. MNXR24130_i, EC 1.1.1.100
   H(+) + a 3-oxo-cis-Δ5-dodecenoyl-[acp] + NADPH ⇌ a 3R-hydroxy cis Δ5-dodecenoyl-[acp] + NADP(+)  (intracellular)
   Genes: MetaCyc_GI6Q_434_MONOMER

214. MNXR24131_i, EC 4.2.1.59
   a trans-Δ3-cis-Δ5-dodecenoyl-[acp] + H2O ⇌ a 3R-hydroxy cis Δ5-dodecenoyl-[acp]  (intracellular)

215. MNXR23888_i, EC 1.1.1.100
   H(+) + a 3-oxo-petroslinoyl-[acp] + NADPH ⇌ a (R)-3-hydroxypetroselinoyl-[acp] + NADP(+)  (intracellular)

216. MNXR64039_i, EC 1.1.1.100
   H(+) + a cis-delta13-3-oxo-C32:1-[acp] + NADPH ⇌ a cis-delta13-3-hydroxyC32:1-[acp] + NADP(+)  (intracellular)

217. MNXR64051_i, EC 1.1.1.100
   H(+) + a cis-delta15-3-oxo-C34:1-[acp] + NADPH ⇌ a cis-delta15-3-hydroxyC34:1-[acp] + NADP(+)  (intracellular)

218. MNXR64059_i, EC 1.1.1.100
   H(+) + a cis,cis-delta19,37-3-oxo-C56:2-[acp] + NADPH ⇌ a cis,cis-delta19,37-3-hydroxy-C56:2-[acp] + NADP(+)  (intracellular)
   Genes: MetaCyc_GI6Q_434_MONOMER

219. MNXR64065_i, EC 1.1.1.100
   H(+) + a cis,cis-delta15,27-3-oxo-C46:2-[acp] + NADPH ⇌ a cis,cis-delta15,27-3-hydroxyC46:2-[acp] + NADP(+)  (intracellular)
   Genes: MetaCyc_GI6Q_434_MONOMER

220. MNXR64073_i, EC 1.1.1.100
   H(+) + a cis,cis-delta9,27-3-oxo-C46:2-[acp] + NADPH ⇌ a cis,cis-delta9,27-3-hydroxyC46:2-[acp] + NADP(+)  (intracellular)
   Genes: MetaCyc_GI6Q_434_MONOMER

221. MNXR64052_i, EC 1.1.1.100
   H(+) + a cis-delta7-3-oxo-C26:1-[acp] + NADPH ⇌ a cis-delta7-3-hydroxyC26:1-[acp] + NADP(+)  (intracellular)

222. MNXR23878_i, EC 1.1.1.100
   H(+) + NADPH + a 3-oxo-myristoyl-[acp] ⇌ NADP(+) + an (3R)-3-hydroxymyristoyl-[acp]  (intracellular)

223. MNXR23879_i, EC 4.2.1.59
   H2O + a trans tetradec-2-enoyl-[acp] ⇌ an (3R)-3-hydroxymyristoyl-[acp]  (intracellular)
   Genes: MetaCyc_GI6Q_537_MONOMER

224. MNXR64011_i, EC 1.1.1.100
   H(+) + a cis,cis-delta13,31-3-oxo-C50:2-[acp] + NADPH ⇌ a cis,cis-delta13,31-3-hydroxy C50:2-[acp] + NADP(+)  (intracellular)
   Genes: MetaCyc_GI6Q_434_MONOMER

225. MNXR23868_i, EC 1.1.1.100
   H(+) + NADPH + a 3-oxo-octanoyl-[acp] ⇌ a (R)-3-hydroxyoctanoyl-[acp] + NADP(+)  (intracellular)

226. MNXR20007_i, EC 4.2.1.59
   H2O + a trans oct-2-enoyl-[acp] ⇌ a (R)-3-hydroxyoctanoyl-[acp]  (intracellular)

227. MNXR64037_i, EC 1.1.1.100
   H(+) + a cis,cis-delta9,21-3-oxo-C40:2-[acp] + NADPH ⇌ a cis,cis-delta9,21-3-hydroxyC40:2-[acp] + NADP(+)  (intracellular)
   Genes: MetaCyc_GI6Q_434_MONOMER

228. MNXR64025_i, EC 1.1.1.100
   H(+) + a cis,cis-delta17,35-3-oxo-C54:2-[acp] + NADPH ⇌ a cis,cis-delta17,35-3-hydroxyC54:2-[acp] + NADP(+)  (intracellular)
   Genes: MetaCyc_GI6Q_434_MONOMER

229. MNXR64058_i, EC 1.1.1.100
   H(+) + a cis,cis-delta5,17-3-oxo-C36:2-[acp] + NADPH ⇌ a cis,cis-delta5,17-3-hydroxyC36:2[acp] + NADP(+)  (intracellular)
   Genes: MetaCyc_GI6Q_434_MONOMER

230. MNXR64075_i, EC 1.1.1.100
   H(+) + a cis,cis-delta11,23-3-oxo-C42:2-[acp] + NADPH ⇌ a cis,cis-delta11,23-3-hydroxyC42:2-[acp] + NADP(+)  (intracellular)
   Genes: MetaCyc_GI6Q_434_MONOMER

231. MNXR64084_i, EC 2.3.1.41
   a cis-delta15-C34:1-[acp] + a malonyl-[acp] ⇌ a cis-delta17-3-oxo-C36:1-[acp] + CO(2) + holo-[acyl-carrier protein]  (intracellular)
   Genes: MetaCyc_GI6Q_362_MONOMER or MetaCyc_GI6Q_436_MONOMER

232. MNXR37887_i, EC 3.1.2.14
   H2O + a palmitoyl-[acp] ⇌ H(+) + palmitate + holo-[acyl-carrier protein]  (intracellular)

233. MNXR36837_i, EC 2.3.1.41
   CO(2) + a 3-oxoacyl-[acp] + holo-[acyl-carrier protein] ⇌ a 2,3,4-saturated fatty acyl-[acp] + a malonyl-[acp]  (intracellular)
   Genes: MetaCyc_GI6Q_362_MONOMER or MetaCyc_GI6Q_436_MONOMER

234. MNXR20330_i, EC 1.3.1.9
   H(+) + NADH(2-) + a trans-2-enoyl-[acyl-carrier protein] ⇌ a 2,3,4-saturated fatty acyl-[acp] + NAD(+)  (intracellular)
   Genes: MetaCyc_GI6Q_296_MONOMER

235. MNXR23950_i, EC 1.3.1.9
   H(+) + NADH(2-) + a trans oct-2-enoyl-[acp] ⇌ an octanoyl-[acp] + NAD(+)  (intracellular)
   Genes: MetaCyc_GI6Q_296_MONOMER

236. MNXR23953_i, EC 1.3.1.9
   H(+) + NADH(2-) + a trans tetradec-2-enoyl-[acp] ⇌ a myristoyl-[acp] + NAD(+)  (intracellular)

237. MNXR63797_i, EC 2.3.1.41
   H(+) + a myristoyl-[acp] + malonyl-CoA ⇌ CoA + CO(2) + a 3-oxo-palmitoyl-[acp]  (intracellular)
   Genes: MetaCyc_GI6Q_362_MONOMER or MetaCyc_GI6Q_436_MONOMER

238. MNXR37885_i, EC 2.3.1.41
   CO(2) + a 3-oxo-palmitoyl-[acp] + holo-[acyl-carrier protein] ⇌ a myristoyl-[acp] + a malonyl-[acp]  (intracellular)

239. MNXR64009_i, EC 2.3.1.41
   a cis-delta17-C36:1-[acp] + a malonyl-[acp] ⇌ a cis-delta19-3-oxo-C38:1-[acp] + CO(2) + holo-[acyl-carrier protein]  (intracellular)
   Genes: MetaCyc_GI6Q_362_MONOMER or MetaCyc_GI6Q_436_MONOMER

240. MNXR64020_i, EC 2.3.1.41
   a cis-delta11-3-oxo-C30:1-[acp] + CO(2) + holo-[acyl-carrier protein] ⇌ a cis-delta9-C28:1-[acp] + a malonyl-[acp]  (intracellular)
   Genes: MetaCyc_GI6Q_362_MONOMER or MetaCyc_GI6Q_436_MONOMER

241. MNXR64045_i, EC 2.3.1.41
   a cis-delta5-C24:1-[acp] + a malonyl-[acp] ⇌ a cis-delta7-3-oxo-C26:1-[acp] + CO(2) + holo-[acyl-carrier protein]  (intracellular)
   Genes: MetaCyc_GI6Q_362_MONOMER or MetaCyc_GI6Q_436_MONOMER

242. MNXR64034_i, EC 2.3.1.41
   a cis-delta11-C30:1-[acp] + a malonyl-[acp] ⇌ a cis-delta13-3-oxo-C32:1-[acp] + CO(2) + holo-[acyl-carrier protein]  (intracellular)
   Genes: MetaCyc_GI6Q_362_MONOMER or MetaCyc_GI6Q_436_MONOMER

243. MNXR64047_i, EC 2.3.1.41
   a cis-delta13-C32:1-[acp] + a malonyl-[acp] ⇌ a cis-delta15-3-oxo-C34:1-[acp] + CO(2) + holo-[acyl-carrier protein]  (intracellular)
   Genes: MetaCyc_GI6Q_362_MONOMER or MetaCyc_GI6Q_436_MONOMER

244. MNXR64038_i, EC 2.3.1.41
   a cis-docos-3-enoyl-[acp] + a malonyl-[acp] ⇌ a cis-delta5-3-oxo-C24:1-[acp] + CO(2) + holo-[acyl-carrier protein]  (intracellular)
   Genes: MetaCyc_GI6Q_362_MONOMER or MetaCyc_GI6Q_436_MONOMER

245. MNXR61508_i, EC 2.3.1.41
   CO(2) + a 3-oxoacyl-[acp] + holo-[acyl-carrier protein] ⇌ a malonyl-[acp] + acyl-[acyl-carrier protein]  (intracellular)
   Genes: MetaCyc_GI6Q_362_MONOMER or MetaCyc_GI6Q_436_MONOMER

246. MNXR47463_i, EC 2.3.1.41
   CO(2) + an acetoacetyl-[acp] + holo-[acyl-carrier protein] ⇌ acetyl-[acyl-carrier protein] + a malonyl-[acp]  (intracellular)

247. MNXR62017_i, EC 2.3.1.39
   H(+) + holo-[acyl-carrier protein] + malonyl-CoA ⇌ CoA + a malonyl-[acp]  (intracellular)
   Genes: MetaCyc_GI6Q_435_MONOMER

248. MNXR62388_i, EC 2.3.1.180
   a 3-oxo-glutaryl-[acp] methyl ester + CoA + CO(2) ⇌ a malonyl-[acp] + malonyl-CoA methyl ester  (intracellular)

249. MNXR37790_i
   a 3-oxo-petroslinoyl-[acp] + CO(2) + holo-[acyl-carrier protein] ⇌ a Δ4-hexadecenoyl-[acp] + a malonyl-[acp]  (intracellular)

250. acyl-[acyl-carrier-protein]:NAD+ oxidoreductase (MNXR56671_i), EC 1.3.1.9
   H(+) + NADH(2-) + a trans-2-enoyl-[acyl-carrier protein] ⇌ NAD(+) + acyl-[acyl-carrier protein]  (intracellular)
   Genes: MetaCyc_GI6Q_296_MONOMER

251. RXN-13835
   acyl-[acyl-carrier protein] + a reduced flavodoxin + dioxygen ⇌ a 7-hydroxy-long-chain acyl-[acp]: + an oxidized flavodoxin + H2O  (intracellular)

252. RXN-13991
   a 7,8-dihydroxy-long-chain acyl-[acp]: + dioxygen + a reduced flavodoxin ⇌ 7-oxoheptanoyl-[acyl-carrier-protein]: + an n-alkanal + 2 H2O + an oxidized flavodoxin  (intracellular)